One subsystem of 1262992.0 (lanl/friendlyNets), a genome-scale metabolic model of Firmicutes bacterium CAG:83: 7 reactions and 7 genes.
The model file names no subsystems; reactions are grouped by the subsystem or pathway that their identifiers have in BiGG, VMH, KEGG or MetaCyc, so a group may be only a fragment of its pathway.

reaction | equation | compartment | EC | gene rule | PMID
ATP:shikimate 3-phosphotransferase | Shikimate + ATP => 3-phosphoshikimate + ADP + H+ | cytosol | 2.7.1.71 | CCX72605.1 | -
Phosphoenolpyruvate:3-phosphoshikimate 5-O-(1-carboxyvinyl)-transferase | Phosphoenolpyruvate + 3-phosphoshikimate <=> Phosphate + 5-O--1-Carboxyvinyl-3-phosphoshikimate | cytosol | 2.5.1.19 | CCX72607.1 | -
5-O-(1-Carboxyvinyl)-3-phosphoshikimate phosphate-lyase (chorismate-forming) | 5-O--1-Carboxyvinyl-3-phosphoshikimate => Chorismate + Phosphate | cytosol | 4.2.3.5 | CCX72606.1 | -
Shikimate:NADP+ 3-oxidoreductase | NADP + Shikimate <=> 3-Dehydroshikimate + NADPH + H+ | cytosol | 1.1.1.25, 1.1.1.282 | CCX72603.1 | -
Phosphoenolpyruvate:D-erythrose-4-phosphate C-(1-carboxyvinyl)transferase (phosphate hydrolysing, 2-carboxy-2-oxoethyl-forming) | H2O + Phosphoenolpyruvate + D-Erythrose4-phosphate => Phosphate + DAHP | cytosol | 2.5.1.54, 4.1.2.15 | CCX72452.1 | -
2-Dehydro-3-deoxy-D-arabino-heptonate 7-phosphate phosphate-lyase (cyclyzing) | DAHP => 5-Dehydroquinate + Phosphate | cytosol | 4.2.3.4 | CCX72609.1 | -
3-Dehydroquinate hydro-lyase | 5-Dehydroquinate => H2O + 3-Dehydroshikimate | cytosol | 4.2.1.10 | CCX72604.1 | -

Genes: CCX72605.1, CCX72609.1, CCX72603.1, CCX72606.1, CCX72607.1, CCX72604.1, CCX72452.1

Subsystem: Phenylalanine, tyrosine and tryptophan biosynthesis